# Cardiolipin Biosynthesis CL(11:0/a-21:0/a-21:0/22:0) (SMP0261006)

Organism: Mus musculus
Category: Metabolite Pathway / Metabolic

## Description
Cardiolipin (CL) is an important component of the inner mitochondrial membrane where it constitutes about 20% of the total lipid composition. It is essential for the optimal function of numerous enzymes that are involved in mitochondrial energy metabolism (Wikipedia). Cardiolipin biosynthesis occurs mainly in the mitochondria, but there also exists an alternative synthesis route for CDP-diacylglycerol that takes place in the endoplasmic reticulum. This second route may supplement this pathway. All membrane-localized enzymes are coloured dark green in the image. First, dihydroxyacetone phosphate (or glycerone phosphate) from glycolysis is used by the cytosolic enzyme glycerol-3-phosphate dehydrogenase [NAD(+)] to synthesize sn-glycerol 3-phosphate. Second, the mitochondrial outer membrane enzyme glycerol-3-phosphate acyltransferase esterifies an acyl-group to the sn-1 position of sn-glycerol 3-phosphate to form 1-acyl-sn-glycerol 3-phosphate (lysophosphatidic acid or LPA). Third, the enzyme 1-acyl-sn-glycerol-3-phosphate acyltransferase converts LPA into phosphatidic acid (PA or 1,2-diacyl-sn-glycerol 3-phosphate) by esterifying an acyl-group to the sn-2 position of the glycerol backbone. PA is then transferred to the inner mitochondrial membrane to continue cardiolipin synthesis. Fourth, magnesium-dependent phosphatidate cytidylyltransferase catalyzes the conversion of PA into CDP-diacylglycerol. Fifth, CDP-diacylglycerol--glycerol-3-phosphate 3-phosphatidyltransferase synthesizes phosphatidylglycerophosphate (PGP). Sixth, phosphatidylglycerophosphatase and protein-tyrosine phosphatase dephosphorylates PGP to form phosphatidylglycerol (PG). Last, cardiolipin synthase catalyzes the synthesis of cardiolipin by transferring a phosphatidyl group from a second CDP-diacylglycerol to PG. It requires a divalent metal cation cofactor.

## References
PMID 3027100, PMID 3755721, PMID 3015943, PMID 1721057, PMID 16682971, PMID 16141072